AGORA2 Helicobacter pylori Hp H 34: Xenobiotics metabolism
Organism: Helicobacter pylori Hp H 34
18 reactions and 10 genes.
Reactions are grouped by the subsystem they have in other AGORA2 strains.

reaction | equation | compartment | EC | gene rule | PMID
alcophosphamide:NAD+ oxidoreductase | Aldophosphamide + proton + Nicotinamide adenine dinucleotide - reduced <-> Alcophosphamide + Nicotinamide adenine dinucleotide | cytoplasm | - | AYS24_RS00980 or AYS24_RS04005 | -
2-carboxybenzaldehyde dehydrogenase | Water + Nicotinamide adenine dinucleotide + o-Formylbenzoic acid <-> 2 proton + Nicotinamide adenine dinucleotide - reduced + Phthalate | cytoplasm | - | AYS24_RS06865 or WP_000860879.1 | -
cis-3-Chloro-2-propene-1-ol:NAD+ oxidoreductase | cis-3-Chloro-2-propene-1-ol + Nicotinamide adenine dinucleotide <-> cis-3-Chloroallyl aldehyde + proton + Nicotinamide adenine dinucleotide - reduced | cytoplasm | - | AYS24_RS04005 or AYS24_RS00980 | -
5-deoxy-5-fluorocytidine aminohydrolase | 5-Deoxy-5-fluorocytidine + Water + proton <-> 5-Deoxy-5-fluorouridine + Ammonium | cytoplasm | - | AYS24_RS04710 | -
formaldehyde:NAD+ oxidoreductase (mycothiol-formylating) | formaldehyde + Mycothiol + Nicotinamide adenine dinucleotide <-> proton + Nicotinamide adenine dinucleotide - reduced + S-Formylmycothiol | cytoplasm | - | WP_000860879.1 or AYS24_RS06865 | -
ATP:guanidinoethyyl-methyl-phosphate phosphotransferase | ATP + Guanidinoethyl methyl phosphate <-> ADP + proton + N-Phosphoguanidinoethyl methyl phosphate | cytoplasm | - | AYS24_RS03565 | -
Trichloroethanol:NAD+ Oxidoreductase | Chloral Hydrate + proton + Nicotinamide adenine dinucleotide - reduced -> Trichloroethanol + Water + Nicotinamide adenine dinucleotide | cytoplasm | 1.1.1.1 | AYS24_RS04005 or AYS24_RS00980 | -
4-Hydroxymethylsalicylaldehyde: NAD+ Oxidoreductase | 2-Hydroxy-4-hydroxymethyl-benzaldehyde + Water + Nicotinamide adenine dinucleotide <-> 4-Hydroxymethylsalicylate + 2 proton + Nicotinamide adenine dinucleotide - reduced | cytoplasm | - | AYS24_RS06865 or WP_000860879.1 | -
1-Hydroxy-2-naphthaldehyde: NAD+ Oxidoreductase | 1-Hydroxy-2-naphthaldehyde + Water + Nicotinamide adenine dinucleotide <-> 1-Hydroxy-2-naphthoate + 2 proton + Nicotinamide adenine dinucleotide - reduced | cytoplasm | - | AYS24_RS06865 or WP_000860879.1 | -
4-hydroxy-5-phenyltetrahydro-1,3-oxazin-2-one:NAD+ oxidoreductase | 4-Hydroxy-5-phenyltetrahydro-1,3-oxazin-2-one + Nicotinamide adenine dinucleotide <-> 5-Phenyl-1,3-oxazinane-2,4-dione + proton + Nicotinamide adenine dinucleotide - reduced | cytoplasm | - | AYS24_RS00980 or AYS24_RS04005 | -
ATP:5-methyldeoxycytidine-5-phosphate phosphotransferase | ATP + Deoxy-5-methylcytidylate <-> 5-Methyldeoxycytidine diphosphate + ADP | cytoplasm | - | WP_001148063.1 | -
3-Methylsalicylaldehyde: NAD+ Oxidoreductase | Water + 2-Hydroxy-3-methylbenzaldehyde + Nicotinamide adenine dinucleotide <-> 3-Methylsalicylate + 2 proton + Nicotinamide adenine dinucleotide - reduced | cytoplasm | - | WP_000860879.1 or AYS24_RS06865 | -
1-Naphthaldehyde: NAD+ Oxidoreductase | 1-Naphthaldehyde + Water + Nicotinamide adenine dinucleotide <-> alpha-Naphthoic acid + 2 proton + Nicotinamide adenine dinucleotide - reduced | cytoplasm | - | AYS24_RS06865 or WP_000860879.1 | -
2-Naphthaldehyde: NAD+ Oxidoreductase | 2-Naphthaldehyde + Water + Nicotinamide adenine dinucleotide <-> beta-Naphthoic acid + 2 proton + Nicotinamide adenine dinucleotide - reduced | cytoplasm | - | AYS24_RS06865 or WP_000860879.1 | -
2-phenyl-1,3-propanediol monocarbamate:NAD+ oxidoreductase | 2-Phenyl-1,3-propanediol monocarbamate + Nicotinamide adenine dinucleotide <-> 3-Carbamoyl-2-phenylpropionaldehyde + proton + Nicotinamide adenine dinucleotide - reduced | cytoplasm | - | AYS24_RS04005 or AYS24_RS00980 | -
trans-3-Chloro-2-propene-1-ol:NAD+ oxidoreductase | Nicotinamide adenine dinucleotide + trans-3-Chloro-2-propene-1-ol <-> proton + Nicotinamide adenine dinucleotide - reduced + trans-3-Chloroallyl aldehyde | cytoplasm | - | AYS24_RS00980 or AYS24_RS04005 | -
6-thioinosine 5-monophosphate:NAD+ oxidoreductase | 6-Thioinosine 5-monophosphate + Water + Nicotinamide adenine dinucleotide <-> 6-Thioxanthine 5-monophosphate + proton + Nicotinamide adenine dinucleotide - reduced | cytoplasm | - | WP_001223729.1 | -
ATP:viomycin O-phosphotransferase | ATP + Viomycin <-> ADP + proton + O-Phosphoviomycin | cytoplasm | - | AYS24_RS05310 or WP_001279230.1 | -